One subsystem of BT (cumbof/muODE), a genome-scale metabolic model of an organism or community that the file does not name: 19 reactions and 3 genes.

- H2O + Adenosine -> Adenine + D-Ribose in the cytosol. Adenosine ribohydrolase (EC 3.2.2.1), encoded by CP092641_1_668. KEGG R01245; MetaNetX MNXR95459.
- H2O + Xanthosine <-> D-Ribose + XAN in the cytosol. Xanthosine ribohydrolase (EC 3.2.2.1), encoded by CP092641_1_668. KEGG R02143; MetaNetX MNXR105245.
- H2O + Nebularine <-> D-Ribose + Purine in the cytosol. N-D-ribosylpurine ribohydrolase (EC 3.2.2.1), encoded by CP092641_1_668. KEGG R02341; MetaNetX MNXR107451.
- H2O + Nebularine <-> Purine + beta-D-Ribofuranose in the cytosol. N-D-ribosylpurine ribohydrolase (EC 3.2.2.1), encoded by CP092641_1_668.
- H2O + Adenosine <-> Adenine + beta-D-Ribofuranose in the cytosol. Adenosine ribohydrolase (EC 3.2.2.1), encoded by CP092641_1_668.
- PRPP + Adenine -> H+ + AMP + PPi in the cytosol. AMP:diphosphate phospho-D-ribosyltransferase (EC 2.4.2.7), encoded by CP092641_1_1148. KEGG R00190; MetaNetX MNXR95482.
- H2O + Guanosine <-> Guanine + beta-D-Ribofuranose in the cytosol. Guanosine ribohydrolase (EC 3.2.2.1), encoded by CP092641_1_668.
- PRPP + Guanine -> H+ + PPi + GMP in the cytosol. GMP:diphosphate 5-phospho-alpha-D-ribosyltransferase (EC 2.4.2.22), encoded by CP092641_1_1148. KEGG R01229; MetaNetX MNXR100409.
- H2O + Inosine <-> HYXN + beta-D-Ribofuranose in the cytosol. Inosine ribohydrolase (EC 3.2.2.1), encoded by CP092641_1_668.
- PRPP + HYXN -> H+ + PPi + IMP in the cytosol. IMP:diphosphate phospho-D-ribosyltransferase (EC 2.4.2.8), no gene assigned. KEGG R01132; MetaNetX MNXR100752.
- H2O + Xanthosine <-> XAN + beta-D-Ribofuranose in the cytosol. Xanthosine ribohydrolase (EC 3.2.2.1), encoded by CP092641_1_668.
- PRPP + XAN -> H+ + PPi + XMP in the cytosol. XMP:pyrophosphate phosphoribosyltransferase (EC 2.4.2.22), encoded by CP092641_1_3136. KEGG R02142; MetaNetX MNXR105243.
- H2O + N-Ribosylnicotinamide -> H+ + D-Ribose + Nicotinamide in the cytosol. N-Ribosylnicotinamide ribohydrolase (EC 3.2.2.1), encoded by CP092641_1_668. KEGG R01273; MetaNetX MNXR106899.
- H2O + Guanosine -> D-Ribose + Guanine in the cytosol. Guanosine ribohydrolase (EC 3.2.2.1), encoded by CP092641_1_668. KEGG R01677; MetaNetX MNXR100392.
- H2O + Inosine -> D-Ribose + HYXN in the cytosol. Inosine ribohydrolase (EC 3.2.2.1), encoded by CP092641_1_668. KEGG R01770; MetaNetX MNXR100844.
- PRPP + Mercaptopurine <-> PPi + 6-Thioinosine 5'-monophosphate in the cytosol. 6-thioinosine 5'-monophosphate:diphosphate phospho-D-ribosyltransferase (EC 2.4.2.8), no gene assigned. KEGG R08237; MetaNetX MNXR95099.
- PRPP + 6-Methylmercaptopurine -> PPi + 6-Methylthioinosine-5'-monophosphate in the cytosol. 6-methylthiopurine 5'-monophosphate ribonucleotide:diphosphate phospho-D-ribosyltransferase (EC 2.4.2.8), no gene assigned. KEGG R08238; MetaNetX MNXR111796.
- PRPP + Thioguanine <-> PPi + 6-Thioguanosine monophosphate in the cytosol. 6-thioguanosine monophosphate:diphosphate phospho-D-ribosyltransferase (EC 2.4.2.8), no gene assigned. KEGG R08245; MetaNetX MNXR104799.
- H2O + N-Ribosylnicotinamide -> H+ + Nicotinamide + beta-D-Ribofuranose in the cytosol. N-ribosylnicotinamide ribohydrolase (EC 3.2.2.1), encoded by CP092641_1_668.

Subsystem: guanine and guanosine salvage II